Porphyrin and chlorophyll metabolism in Prevotella sp. CAG:1058 (metagenomic species pangenome msp_0774)
Subsystem of Gut microbiome atlas model msp_0774, a genome-scale metabolic model of Prevotella sp. CAG:1058 (metagenomic species pangenome msp_0774). It holds 27 reactions.
The model file names no subsystems; reactions are grouped by the subsystem or pathway that their identifiers have in BiGG, VMH, KEGG or MetaCyc, so a group may be only a fragment of its pathway.

1. 5-Aminolevulinate hydro-lyase(adding 5-aminolevulinate and (rxn00029), EC 4.2.1.24
   2 5-Aminolevulinate => 2 H2O + H+ + Porphobilinogen  (cytosol)

2. Porphobilinogen ammonia-lyase (polymerizing) (rxn00060), EC 2.5.1.61, 4.3.1.8
   H2O + 4 Porphobilinogen => 4 NH3 + Hydroxymethylbilane  (cytosol)

3. Hydroxymethylbilane hydro-lyase(cyclizing) (rxn02264), EC 4.2.1.75
   Hydroxymethylbilane <=> H2O + UroporphyrinogenIII  (cytosol)

4. Uroporphyrinogen-III carboxy-lyase (rxn02288), EC 4.1.1.37
   4 H+ + UroporphyrinogenIII <=> 4 CO2 + CoproporphyrinogenIII  (cytosol)

5. coproporphyrinogen-III:S-adenosyl-L-methionine (rxn04704), EC 1.3.99.22
   2 S-Adenosyl-L-methionine + CoproporphyrinogenIII <=> 2 CO2 + 2 L-Methionine + ProtoporphyrinogenIX + 2 5'-Deoxyadenosine  (cytosol)

6. Protoporphyrin ferro-lyase (rxn00224), EC 4.99.1.1
   Protoporphyrin + Fe2+ => Heme + 2 H+  (cytosol)

7. (S)-4-Amino-5-oxopentanoate 4,5-aminomutase (rxn01629), EC 5.4.3.8
   5-Aminolevulinate <=> L-Glutamate1-semialdehyde  (cytosol)

8. L-glutamate-semialdehyde: NADP+ (rxn06591), EC 1.2.1.70
   NADPH + H+ + L-Glutamyl-tRNA-Glu <=> NADP + L-Glutamate1-semialdehyde + tRNA-Glu  (cytosol)

9. L-Glutamate:tRNA(Glu) ligase (AMP-forming) (rxn06937), EC 6.1.1.17, 6.1.1.24
   ATP + L-Glutamate + H+ + tRNA-Glu => PPi + AMP + L-Glutamyl-tRNA-Glu  (cytosol)

10. Nicotinate-nucleotide:dimethylbenzimidazole (rxn02897), EC 2.4.2.21
   Nicotinate ribonucleotide + Dimethylbenzimidazole <=> H+ + Niacin + alpha-Ribazole 5'-phosphate  (cytosol)

11. alpha-ribazole 5-phosphate phosphatase (rxn03150), EC 3.1.3.73
   H2O + alpha-Ribazole 5'-phosphate => Phosphate + H+ + alpha-Ribazole  (cytosol)

12. Adenosylcobalamin 5'-phosphate synthase (rxn03538), EC 2.7.8.26
   alpha-Ribazole + Adenosylcobinamide-GDP <=> GMP + Calomide  (cytosol)

13. cob(I)alamin adenosyltransferase (rxn08194), EC 2.5.1.17
   ATP + Cbl <=> Calomide + Triphosphate  (cytosol)

14. ATP:cob(I)yrinic acid-a,c-diamide Cobeta-adenosyltransferase (rxn03535), EC 2.5.1.17
   Triphosphate + Adenosyl cobyrinate diamide => ATP + Cob(I)yrinate diamide  (cytosol)

15. ATP:cobinamide Cobeta-adenosyltransferase (rxn05029), EC 2.5.1.17
   Triphosphate + Adenosyl cobinamide => ATP + Cobinamide  (cytosol)

16. Uroporphyrinogen I carboxy-lyase (rxn03384), EC 4.1.1.37
   4 H+ + UroporphyrinogenI <=> 4 CO2 + CoproporphyrinogenI  (cytosol)

17. adenosylcobyric acid synthase (glutamine-hydrolysing) (rxn03540), EC 6.3.5.10
   4 H2O + 4 ATP + 4 L-Glutamine + Adenosyl cobyrinate diamide <=> 4 ADP + 4 Phosphate + 4 L-Glutamate + 4 H+ + Adenosylcobyric acid  (cytosol)

18. adenosylcobyric acid:(R)-1-aminopropan-2-yl phosphate ligase (rxn04384), EC 6.3.1.10
   ATP + (R)-1-Aminopropan-2-yl phosphate + Adenosylcobyric acid <=> ADP + Phosphate + 2 H+ + Adenosyl cobinamide phosphate  (cytosol)

19. Adenosyl cobinamide kinase (rxn03536), EC 2.7.1.156
   ADP + H+ + Adenosyl cobinamide phosphate => ATP + Adenosyl cobinamide  (cytosol)

20. adenosylcobyric acid:(R)-1-aminopropan-2-ol ligase (ADP-forming) (rxn05054), EC 6.3.1.10
   ADP + Phosphate + H+ + Adenosyl cobinamide => ATP + 1-Aminopropan-2-ol + Adenosylcobyric acid  (cytosol)

21. Adenosyl cobinamide phosphate guanyltransferase (rxn03537), EC 2.7.7.62
   GTP + H+ + Adenosyl cobinamide phosphate <=> PPi + Adenosylcobinamide-GDP  (cytosol)

22. rxn04413, EC 2.7.1.156
   GDP + H+ + Adenosyl cobinamide phosphate => GTP + Adenosyl cobinamide  (cytosol)

23. sirohydrochlorin cobalt-lyase (rxn04045), EC 4.99.1.3
   Cobalt-precorrin 2 => 2 H+ + Co2+ + Sirohydrochlorin  (cytosol)

24. L-threonine-O-3-phosphate carboxy-lyase (rxn04385), EC 4.1.1.81
   H+ + L-Threonine phosphate => CO2 + (R)-1-Aminopropan-2-yl phosphate  (cytosol)

25. S-Adenosyl-L-methionine:precorrin-4 C20-methyltransferase (rxn02775), EC 2.1.1.130
   S-Adenosyl-L-methionine + H+ + Precorrin 2 <=> S-Adenosyl-homocysteine + Precorrin 3A  (cytosol)

26. rxn07587, EC 2.1.1.195
   S-Adenosyl-homocysteine + H+ + Cobalt-precorrin 6 => S-Adenosyl-L-methionine + Cobalt-precorrin 5B  (cytosol)

27. S-adenosyl-L-methionine:cobalt-factor-II C20-methyltransferase (rxn14270), EC 2.1.1.151
   S-Adenosyl-L-methionine + Cobalt-precorrin 2 <=> S-Adenosyl-homocysteine + Cobalt-factor III  (cytosol)